Phosphatidylethanolamine Biosynthesis PE(15:0/LTE4) (SMP0127166, PW128785)

Organism: Homo sapiens
Category: Metabolite Pathway / Metabolic

Description
Phosphatidylethanolamines (PE) are a class of phospholipids that incorporate a phosphoric acid headgroup into a diacylglycerol backbone. They are the second most abundant phospholipid in eukaryotic cell membranes, and contrary to phosphatidylcholine, it is concentrated with phosphatidylserine in the cell membrane's inner leaflet. In Homo sapiens, there exist two phosphatidylethanolamine biosynthesis pathways. In the visualization, all enzymes that are dark green in colour are membrane-localized. The first pathway synthesizes phosphatidylethanolamine from ethanolamine via the Kennedy pathway. First, the cytosol-localized enzyme choline/ethanolamine kinase catalyzes the conversion of choline into phosphocholine. Second, choline-phosphate cytidylyltransferase, localized to the endoplasmic reticulum membrane, catalyzes the conversion of phosphocholine to CDP-choline. Last, choline/ethanolaminephosphotransferase catalyzes phosphatidylcholine biosynthesis from CDP-choline. It requires either magnesium or manganese ions as cofactors. Phosphatidylethanolamine is also synthesized from phosphatidylserine at the mitochondrial inner membrane by phosphatidylserine decarboxylase. Phosphatidylserine, itself, is synthesized using a base-exchange reaction with phosphatidylcholine. This reaction is catalyzed by phosphatidylserine synthase which is located in the endoplasmic reticulum membrane.

Reactions among these elements
1. Ethanolamine + Adenosine triphosphate => O-Phosphoethanolamine + Adenosine diphosphate + Hydrogen Ion; catalyst: Choline/ethanolamine kinase (CHKA)
2. Cytidine triphosphate + O-Phosphoethanolamine => Pyrophosphate + CDP-ethanolamine; catalyst: Ethanolamine-phosphate cytidylyltransferase (PCYT2)

Proteins
Choline/ethanolamine kinase (CHKB, Q9Y259); Ethanolamine-phosphate cytidylyltransferase (PCYT2, Q99447); PhosphatidylSerine SYnthase; Choline/EthanolaminePhosphoTransferase

Genes in the diagram
CHKA, PTDSS1, PISD, CEPT1

Metabolites
Adenosine diphosphate; Adenosine triphosphate; Carbon dioxide; CDP-ethanolamine; Choline; Cytidine monophosphate; Cytidine triphosphate; Ethanolamine; Hydrogen Ion; L-Serine; O-Phosphoethanolamine; Phosphatidylcholine; Pyrophosphate

References
PMID 22791820, PMID 10893425, PMID 19915674, PMID 1618328, PMID 16554811, PMID 15489334, PMID 9083101, PMID 14702039